Biosynthesis of nucleotide sugars - Pseudomonas tensinigenes
KEGG pathway ptz01250
Organism: Pseudomonas tensinigenes (Prokaryotes > Bacteria > other Gammaproteobacteria > Pseudomonas)
The steps and any description are KEGG's general ones. This genome's genes are matched to them by orthology.
Class: Pathway map

UDP-MurNAc biosynthesis, Fru-6P => UDP-MurNAc (module M00995, complete in this genome):
(1) D-Fructose 6-phosphate => D-Glucosamine 6-phosphate. L-Glutamine + D-Fructose 6-phosphate <=> L-Glutamate + D-Glucosamine 6-phosphate (R00768, EC 2.6.1.16). Catalysed by glutamine---fructose-6-phosphate transaminase (isomerizing): glmS (HU718_000925), HU718_006145.
(2) D-Glucosamine 6-phosphate => alpha-D-Glucosamine 1-phosphate. alpha-D-Glucosamine 1-phosphate <=> D-Glucosamine 6-phosphate (R02060, EC 5.4.2.10). Catalysed by phosphoglucosamine mutase: glmM (HU718_004970).
(3) alpha-D-Glucosamine 1-phosphate => N-Acetyl-alpha-D-glucosamine 1-phosphate. Acetyl-CoA + alpha-D-Glucosamine 1-phosphate <=> CoA + N-Acetyl-alpha-D-glucosamine 1-phosphate (R05332, EC 2.3.1.157). Catalysed by bifunctional UDP-N-acetylglucosamine pyrophosphorylase / glucosamine-1-phosphate N-acetyltransferase: glmU (HU718_000935).
(4) N-Acetyl-alpha-D-glucosamine 1-phosphate => UDP-N-acetyl-alpha-D-glucosamine. UTP + N-Acetyl-alpha-D-glucosamine 1-phosphate <=> Diphosphate + UDP-N-acetyl-alpha-D-glucosamine (R00416, EC 2.7.7.23). Catalysed by bifunctional UDP-N-acetylglucosamine pyrophosphorylase / glucosamine-1-phosphate N-acetyltransferase: glmU.
(5) UDP-N-acetyl-alpha-D-glucosamine => UDP-N-acetyl-3-(1-carboxyvinyl)-D-glucosamine. Phosphoenolpyruvate + UDP-N-acetyl-alpha-D-glucosamine <=> UDP-N-acetyl-3-(1-carboxyvinyl)-D-glucosamine + Orthophosphate (R00660, EC 2.5.1.7). Catalysed by UDP-N-acetylglucosamine 1-carboxyvinyltransferase: murA (HU718_005455).
(6) UDP-N-acetyl-3-(1-carboxyvinyl)-D-glucosamine => UDP-N-acetylmuramate. UDP-N-acetylmuramate + NAD+ <=> UDP-N-acetyl-3-(1-carboxyvinyl)-D-glucosamine + NADH + H+ (R03191, EC 1.3.1.98). Catalysed by UDP-N-acetylmuramate dehydrogenase: murB (HU718_022430). Alternatively: UDP-N-acetylmuramate + NADP+ <=> UDP-N-acetyl-3-(1-carboxyvinyl)-D-glucosamine + NADPH + H+ (R03192, EC 1.3.1.98). Catalysed by UDP-N-acetylmuramate dehydrogenase: murB.

CMP-KDO biosynthesis, ribulose-5P => CMP-KDO (module M00063, complete in this genome):
(1) D-Ribulose 5-phosphate => D-Arabinose 5-phosphate. D-Arabinose 5-phosphate <=> D-Ribulose 5-phosphate (R01530, EC 5.3.1.13). Catalysed by arabinose-5-phosphate isomerase: HU718_005420.
(2) D-Arabinose 5-phosphate => 3-Deoxy-D-manno-octulosonate 8-phosphate. 3-Deoxy-D-manno-octulosonate 8-phosphate + Orthophosphate <=> Phosphoenolpyruvate + D-Arabinose 5-phosphate + H2O (R03254, EC 2.5.1.55). Catalysed by 2-dehydro-3-deoxyphosphooctonate aldolase (KDO 8-P synthase): kdsA (HU718_006720).
(3) 3-Deoxy-D-manno-octulosonate 8-phosphate => 3-Deoxy-D-manno-octulosonate. 3-Deoxy-D-manno-octulosonate 8-phosphate + H2O <=> 3-Deoxy-D-manno-octulosonate + Orthophosphate (R03350, EC 3.1.3.45). Catalysed by 3-deoxy-D-manno-octulosonate 8-phosphate phosphatase (KDO 8-P phosphatase): HU718_005415.
(4) 3-Deoxy-D-manno-octulosonate => CMP-3-deoxy-D-manno-octulosonate. CTP + 3-Deoxy-D-manno-octulosonate <=> Diphosphate + CMP-3-deoxy-D-manno-octulosonate (R03351, EC 2.7.7.38). Catalysed by 3-deoxy-manno-octulosonate cytidylyltransferase (CMP-KDO synthetase): kdsB (HU718_022440).

Und-P-alpha-L-Ara4N biosynthesis, UDP-Glc => UDP-L-Ara4FN => Und-P-alpha-L-Ara4N (module M00761, complete in this genome):
(1) UDP-glucose => UDP-glucuronate. UDP-glucose + H2O + 2 NAD+ <=> UDP-glucuronate + 2 NADH + 2 H+ (R00286, EC 1.1.1.22). Catalysed by UDPglucose 6-dehydrogenase: HU718_011660, HU718_015635.
(2) UDP-glucuronate => UDP-L-Ara4O. UDP-glucuronate + NAD+ <=> UDP-L-Ara4O + CO2 + NADH + H+ (R07658, EC 1.1.1.305). Catalysed by UDP-4-amino-4-deoxy-L-arabinose formyltransferase / UDP-glucuronic acid dehydrogenase (UDP-4-keto-hexauronic acid decarboxylating): arnA (HU718_015610).
(3) UDP-L-Ara4O => UDP-L-Ara4N. UDP-L-Ara4O + L-Glutamate <=> UDP-L-Ara4N + 2-Oxoglutarate (R07659, EC 2.6.1.87). Catalysed by UDP-4-amino-4-deoxy-L-arabinose-oxoglutarate aminotransferase: arnB (HU718_015600).
(4) UDP-L-Ara4N => UDP-L-Ara4FN. 10-Formyltetrahydrofolate + UDP-L-Ara4N <=> Tetrahydrofolate + UDP-L-Ara4FN (R07660, EC 2.1.2.13). Catalysed by UDP-4-amino-4-deoxy-L-arabinose formyltransferase / UDP-glucuronic acid dehydrogenase (UDP-4-keto-hexauronic acid decarboxylating): arnA.
(5) UDP-L-Ara4FN => Undecaprenyl phosphate alpha-L-Ara4FN. UDP-L-Ara4FN + di-trans,poly-cis-Undecaprenyl phosphate <=> Undecaprenyl phosphate alpha-L-Ara4FN + UDP (R07661, EC 2.4.2.53). Catalysed by undecaprenyl-phosphate 4-deoxy-4-formamido-L-arabinose transferase: arnC (HU718_015605).
(6) Undecaprenyl phosphate alpha-L-Ara4FN => Undecaprenyl phosphate alpha-L-Ara4N. Undecaprenyl phosphate alpha-L-Ara4FN + H2O <=> Undecaprenyl phosphate alpha-L-Ara4N + Formate (R07662, EC 3.5.1.-). Catalysed by undecaprenyl phosphate-alpha-L-ara4FN deformylase: HU718_015615.

dTDP-L-Rha biosynthesis, Glc-1P => dTDP-L-Rha (module M00793, complete in this genome):
(1) D-Glucose 1-phosphate => dTDP-glucose. dTTP + D-Glucose 1-phosphate <=> Diphosphate + dTDP-glucose (R02328, EC 2.7.7.24). Catalysed by glucose-1-phosphate thymidylyltransferase: rfbA (HU718_021890).
(2) dTDP-glucose => dTDP-4-oxo-6-deoxy-D-glucose. dTDP-glucose <=> dTDP-4-oxo-6-deoxy-D-glucose + H2O (R06513, EC 4.2.1.46). Catalysed by dTDP-glucose 4,6-dehydratase: rfbB (HU718_021900).
(3) dTDP-4-oxo-6-deoxy-D-glucose <=> dTDP-4-dehydro-beta-L-rhamnose (R06514, EC 5.1.3.13). Catalysed by dTDP-4-dehydrorhamnose 3,5-epimerase: rfbC (HU718_002470), HU718_008800.
(4) dTDP-4-dehydro-beta-L-rhamnose => dTDP-L-rhamnose. dTDP-L-rhamnose + NADP+ <=> dTDP-4-dehydro-beta-L-rhamnose + NADPH + H+ (R02777, EC 1.1.1.133). Catalysed by dTDP-4-dehydrorhamnose reductase: rfbD (HU718_021895), HU718_027150.

UDP-MurNAc biosynthesis, anhMurNAc => UDP-MurNAc (module M00996, complete in this genome):
(1) 1,6-Anhydro-N-acetyl-beta-muramate => N-Acetylmuramic acid 6-phosphate. ATP + 1,6-Anhydro-N-acetyl-beta-muramate + H2O <=> ADP + N-Acetylmuramic acid 6-phosphate (R12755, EC 2.7.1.170). Catalysed by anhydro-N-acetylmuramic acid kinase: HU718_027535.
(2) N-Acetylmuramic acid 6-phosphate => N-Acetylmuramate. N-Acetylmuramic acid 6-phosphate + H2O <=> N-Acetylmuramate + Orthophosphate (R11785, EC 3.1.3.105). Catalysed by N-acetyl-D-muramate 6-phosphate phosphatase: mupP (HU718_021970).
(3) N-Acetylmuramate => N-Acetylmuramic acid alpha-1-phosphate. N-Acetylmuramate + ATP <=> N-Acetylmuramic acid alpha-1-phosphate + ADP (R11024, EC 2.7.1.221). Catalysed by N-acetylmuramate 1-kinase: HU718_027685.
(4) N-Acetylmuramic acid alpha-1-phosphate => UDP-N-acetylmuramate. N-Acetylmuramic acid alpha-1-phosphate + UTP <=> UDP-N-acetylmuramate + Diphosphate (R11025, EC 2.7.7.99). Catalysed by N-acetyl-alpha-D-muramate 1-phosphate uridylyltransferase: HU718_027680.

UDP-Glc biosynthesis, Glc => UDP-Glc (module M00549, complete in this genome):
(1) alpha-D-Glucose => alpha-D-Glucose 6-phosphate. ATP + alpha-D-Glucose <=> ADP + alpha-D-Glucose 6-phosphate (R01786, EC 2.7.1.2). Catalysed by glucokinase: HU718_023675.
(2) alpha-D-Glucose 6-phosphate => D-Glucose 1-phosphate. D-Glucose 1-phosphate <=> alpha-D-Glucose 6-phosphate (R00959, EC 5.4.2.2). Catalysed by phosphoglucomutase: pgm (HU718_014730); phosphomannomutase / phosphoglucomutase: HU718_000130.
(3) D-Glucose 1-phosphate => UDP-glucose. UTP + D-Glucose 1-phosphate <=> Diphosphate + UDP-glucose (R00289, EC 2.7.7.9). Catalysed by UTP--glucose-1-phosphate uridylyltransferase: galU (HU718_014130), galU (HU718_020595).

UDP-QuiNAc biosynthesis, UDP-GlcNAc => UDP-QuiNAc (module M01009, complete in this genome):
(1) UDP-N-acetyl-alpha-D-glucosamine => UDP-2-acetamido-4-dehydro-2,6-dideoxyglucose. UDP-N-acetyl-alpha-D-glucosamine <=> UDP-2-acetamido-4-dehydro-2,6-dideoxyglucose + H2O (R10266, EC 4.2.1.135). Catalysed by UDP-N-acetylglucosamine 4,6-dehydratase: HU718_021800.
(2) UDP-2-acetamido-4-dehydro-2,6-dideoxyglucose => UDP-2-acetamido-2,6-dideoxy-alpha-D-glucose. UDP-2-acetamido-4-dehydro-2,6-dideoxyglucose + NADPH + H+ <=> UDP-2-acetamido-2,6-dideoxy-alpha-D-glucose + NADP+ (R12556, EC 1.1.1.426). Catalysed by UDP-N-acetyl-alpha-D-quinovosamine dehydrogenase: HU718_021810. Alternatively: UDP-2-acetamido-4-dehydro-2,6-dideoxyglucose + NADH + H+ <=> UDP-2-acetamido-2,6-dideoxy-alpha-D-glucose + NAD+ (R12760, EC 1.1.1.426). Catalysed by UDP-N-acetyl-alpha-D-quinovosamine dehydrogenase: HU718_021810.

GDP-Man biosynthesis, Fru-6P => GDP-Man (module M01000, complete in this genome):
(1) D-Fructose 6-phosphate <=> D-Mannose 6-phosphate. D-Mannose 6-phosphate <=> D-Fructose 6-phosphate (R00772, EC 5.3.1.8). Catalysed by mannose-1-phosphate guanylyltransferase / mannose-6-phosphate isomerase: HU718_000875, HU718_005855.
(2) D-Mannose 6-phosphate <=> D-Mannose 1-phosphate (R01818, EC 5.4.2.8). Catalysed by phosphomannomutase / phosphoglucomutase: HU718_000130.
(3) D-Mannose 1-phosphate => GDP-mannose. GTP + D-Mannose 1-phosphate <=> Diphosphate + GDP-mannose (R00885, EC 2.7.7.13). Catalysed by mannose-1-phosphate guanylyltransferase / mannose-6-phosphate isomerase: HU718_000875, HU718_005855.

GDP-D-Rha biosynthesis, GDP-Man => GDP-D-Rha (module M01018, complete in this genome):
(1) GDP-mannose => GDP-4-dehydro-6-deoxy-D-mannose. GDP-mannose <=> GDP-4-dehydro-6-deoxy-D-mannose + H2O (R00888, EC 4.2.1.47). Catalysed by GDPmannose 4,6-dehydratase: gmd (HU718_000870).
(2) GDP-4-dehydro-6-deoxy-D-mannose => GDP-6-deoxy-D-mannose. GDP-6-deoxy-D-mannose + NAD+ <=> GDP-4-dehydro-6-deoxy-D-mannose + NADH + H+ (R03397, EC 1.1.1.281). Catalysed by GDP-4-dehydro-6-deoxy-D-mannose reductase: HU718_000865. Alternatively: GDP-6-deoxy-D-mannose + NADP+ <=> GDP-4-dehydro-6-deoxy-D-mannose + NADPH + H+ (R03399, EC 1.1.1.281). Catalysed by GDP-4-dehydro-6-deoxy-D-mannose reductase: HU718_000865.

ADP-LDmanHep biosynthesis, sedoheptulose-7P => ADP-LDmanHep (module M00064, partly present):
(1) Sedoheptulose 7-phosphate <=> D-glycero-beta-D-manno-Heptose 7-phosphate (R05645, EC 5.3.1.28). Catalysed by D-sedoheptulose 7-phosphate isomerase: HU718_025310.
(2) D-glycero-beta-D-manno-Heptose 7-phosphate => D-glycero-beta-D-manno-Heptose 1,7-bisphosphate. ATP + D-glycero-beta-D-manno-Heptose 7-phosphate <=> ADP + D-glycero-beta-D-manno-Heptose 1,7-bisphosphate (R05646, EC 2.7.1.167). Catalysed by D-beta-D-heptose 7-phosphate kinase / D-beta-D-heptose 1-phosphate adenosyltransferase: hldE (HU718_003430).
(3) D-glycero-beta-D-manno-Heptose 1,7-bisphosphate => D-glycero-beta-D-manno-Heptose 1-phosphate. D-glycero-beta-D-manno-Heptose 1,7-bisphosphate + H2O <=> D-glycero-beta-D-manno-Heptose 1-phosphate + Orthophosphate (R05647, EC 3.1.3.82). Catalysed by D-glycero-D-manno-heptose 1,7-bisphosphate phosphatase: gmhB (HU718_001085).
(4) D-glycero-beta-D-manno-Heptose 1-phosphate => ADP-D-glycero-beta-D-manno-heptose. ATP + D-glycero-beta-D-manno-Heptose 1-phosphate <=> Diphosphate + ADP-D-glycero-beta-D-manno-heptose (R05644, EC 2.7.7.70). Catalysed by D-beta-D-heptose 7-phosphate kinase / D-beta-D-heptose 1-phosphate adenosyltransferase: hldE.
(5) ADP-D-glycero-beta-D-manno-heptose => ADP-L-glycero-beta-D-manno-heptose. Reaction R05176. No gene is listed for this step.

CDP-Abe biosynthesis, Glc-1P => CDP-Abe (module M01030, partly present):
(1) D-Glucose 1-phosphate => CDP-glucose. CTP + D-Glucose 1-phosphate <=> Diphosphate + CDP-glucose (R00956, EC 2.7.7.33). Catalysed by glucose-1-phosphate cytidylyltransferase: rfbF (HU718_008790).
(2) CDP-glucose => CDP-4-dehydro-6-deoxy-D-glucose. CDP-glucose <=> CDP-4-dehydro-6-deoxy-D-glucose + H2O (R02426, EC 4.2.1.45). Catalysed by CDP-glucose 4,6-dehydratase: rfbG (HU718_008795).
(3) CDP-4-dehydro-6-deoxy-D-glucose => CDP-4-dehydro-3,6-dideoxy-D-glucose. CDP-4-dehydro-3,6-dideoxy-D-glucose + NAD+ + H2O <=> CDP-4-dehydro-6-deoxy-D-glucose + NADH + H+ (R03391, EC 1.17.1.1). Catalysed by CDP-4-dehydro-6-deoxyglucose reductase, E3: HU718_029260. Alternatively: CDP-4-dehydro-3,6-dideoxy-D-glucose + NADP+ + H2O <=> CDP-4-dehydro-6-deoxy-D-glucose + NADPH + H+ (R03392, EC 1.17.1.1). Catalysed by CDP-4-dehydro-6-deoxyglucose reductase, E3: HU718_029260.
(4) CDP-4-dehydro-3,6-dideoxy-D-glucose => CDP-abequose. Reaction R08711. No gene is listed for this step.

GDP-DDmanHep biosynthesis, sedoheptulose-7P => GDP-DDmanHep (module M01028, partly present):
(1) Sedoheptulose 7-phosphate <=> D-glycero-alpha-D-manno-Heptose 7-phosphate (R09769, EC 5.3.1.28). Catalysed by D-sedoheptulose 7-phosphate isomerase: HU718_025310.
(2) D-glycero-alpha-D-manno-Heptose 7-phosphate => D-glycero-alpha-D-manno-Heptose 1,7-bisphosphate. Reaction R09770. No gene is listed for this step.
(3) D-glycero-alpha-D-manno-Heptose 1,7-bisphosphate => D-glycero-alpha-D-manno-Heptose 1-phosphate. D-glycero-alpha-D-manno-Heptose 1,7-bisphosphate + H2O <=> D-glycero-alpha-D-manno-Heptose 1-phosphate + Orthophosphate (R09771, EC 3.1.3.83). Catalysed by D-glycero-D-manno-heptose 1,7-bisphosphate phosphatase: gmhB.
(4) D-glycero-alpha-D-manno-Heptose 1-phosphate => GDP-D-glycero-alpha-D-manno-heptose. Reaction R09772. No gene is listed for this step.

Further reactions:
  UDP-N-acetyl-alpha-D-glucosamine => UDP-2-acetamido-2,6-dideoxy-beta-L-arabino-hexos-4-ulose. UDP-N-acetyl-alpha-D-glucosamine <=> UDP-2-acetamido-2,6-dideoxy-beta-L-arabino-hexos-4-ulose + H2O (R09697, EC 4.2.1.115). Catalysed by UDP-N-acetylglucosamine 4,6-dehydratase: pseB (HU718_008830).
  Pseudaminic acid => CMP-pseudaminic acid. Pseudaminic acid + CTP <=> CMP-pseudaminic acid + Diphosphate (R09843, EC 2.7.7.81). Catalysed by pseudaminic acid cytidylyltransferase: pseF (HU718_008845).
  dTDP-4-oxo-6-deoxy-D-glucose => dTDP-4-amino-4,6-dideoxy-D-galactose. dTDP-4-amino-4,6-dideoxy-D-galactose + 2-Oxoglutarate <=> dTDP-4-oxo-6-deoxy-D-glucose + L-Glutamate (R04438, EC 2.6.1.59). Catalysed by dTDP-4-amino-4,6-dideoxygalactose transaminase: rffA (HU718_020475).
  UDP-glucuronate <=> UDP-D-galacturonate (R01385, EC 5.1.3.6). Catalysed by UDP-glucuronate 4-epimerase: HU718_011655.
  UDP-glucose <=> UDP-alpha-D-galactose (R00291, EC 5.1.3.2). Catalysed by UDP-glucose 4-epimerase: galE (HU718_020590), HU718_027145.
  GDP-mannose => GDP-D-mannuronate. GDP-mannose + H2O + 2 NAD+ <=> GDP-D-mannuronate + 2 NADH + 2 H+ (R00880, EC 1.1.1.132). Catalysed by GDP-mannose 6-dehydrogenase: HU718_005910.
  alpha-D-Glucose 6-phosphate <=> D-Fructose 6-phosphate (R13199, EC 5.3.1.9). Catalysed by glucose-6-phosphate isomerase: pgi (HU718_025995).
  N-Acetyl-D-glucosamine => N-Acetyl-alpha-D-glucosamine 1-phosphate. N-Acetyl-D-glucosamine + ATP <=> N-Acetyl-alpha-D-glucosamine 1-phosphate + ADP (R08968, EC 2.7.1.162, 2.7.1.-). Catalysed by N-acetylmuramate 1-kinase: HU718_027685.
  D-Fructose => D-Fructose 6-phosphate. ATP + D-Fructose <=> ADP + D-Fructose 6-phosphate (R00760, EC 2.7.1.4). Catalysed by fructokinase: HU718_014420.

Modules complete in this genome:
  CMP-KDO biosynthesis, ribulose-5P => CMP-KDO (M00063)
  UDP-Glc biosynthesis, Glc => UDP-Glc (M00549)
  Und-P-alpha-L-Ara4N biosynthesis, UDP-Glc => UDP-L-Ara4FN => Und-P-alpha-L-Ara4N (M00761)
  dTDP-L-Rha biosynthesis, Glc-1P => dTDP-L-Rha (M00793)
  UDP-GlcNAc biosynthesis, prokaryotes, Fru-6P => UDP-GlcNAc (M00909)
  UDP-MurNAc biosynthesis, Fru-6P => UDP-MurNAc (M00995)
  UDP-GlcA/GalA biosynthesis, UDP-Glc => UDP-GlcA => UDP-GalA (M00999)
  UDP-QuiNAc biosynthesis, UDP-GlcNAc => UDP-QuiNAc (M01009)
  UDP-MurNAc biosynthesis, anhMurNAc => UDP-MurNAc (M00996)
  GDP-Man biosynthesis, Fru-6P => GDP-Man (M01000)
  GDP-D-Rha biosynthesis, GDP-Man => GDP-D-Rha (M01018)
